L_lactis_NZ9000 (DriesClose/Validation-PaRMMoSaHN): menaquinol-7 biosynthesis
Organism: an organism or community that the file does not name
3 reactions and 1 gene.

- S-Adenosyl-L-methionine + Demethylphylloquinone → H+ + S-Adenosyl-homocysteine + Vitamin K1 in the cytosol. rxn04674 (EC 2.1.1.163), encoded by KDHFCO_03975.
- S-Adenosyl-L-methionine + 2-Demethylmenaquinol 8 → H+ + S-Adenosyl-homocysteine + Menaquinol 8 in the cytosol. S-adenosylmethione:2-demthylmenaquinole methyltransferase (menaquinone 8) (EC 2.1.1.163), encoded by KDHFCO_03975.
- S-Adenosyl-L-methionine + 2-[(2E,6E,10E,14E,18E)-3,7,11,15,19,23-hexamethyltetracosa-2,6,10,14,18,22-hexaen-1-yl]naphthalene-1,4-diol → H+ + S-Adenosyl-homocysteine + Menaquinol6 in the cytosol. RXN-9220 (EC 2.1.1.163), encoded by KDHFCO_03975.